Pyruvate metabolism in Centipeda periodontii DSM 2778
Subsystem of 888060.3 (emmamglass/ProbioticsAndWomensHealth), a genome-scale metabolic model of Centipeda periodontii DSM 2778. It holds 8 reactions and 16 genes.
The model file names no subsystems; reactions are grouped by the subsystem or pathway that their identifiers have in BiGG, VMH, KEGG or MetaCyc, so a group may be only a fragment of its pathway.
Identifiers like bpb:bpr_I2676 are KEGG genes, often of other species, which seem to stand in for this genome's matching genes.

reaction | equation | compartment | EC | gene rule | PMID
(R)-S-Lactoylglutathione methylglyoxal-lyase (isomerizing) | (R)-S-Lactoylglutathione <-> GSH + 2-Oxopropanal | cytosol | 4.4.1.5 | bpb:bpr_I2676 or fpd:CTM68_00085 or selt:BCS37_04095 | -
Glyoxalase Ii | H2O + (R)-S-Lactoylglutathione <-> D-Lactate + GSH + H+ | cytosol | 3.1.2.6 | cdf:CD630_27420 or fac:FACI_IFERC01G0186 or elm:ELI_0335 or selt:BCS37_09705 or haxi:HAALTHF_35130n | -
Acylphosphatase | Acetylphosphate + H2O -> Phosphate + Acetate + H+ | cytosol | 3.6.1.7 | selt:BCS37_07065 or pecq:AD017_30410 | -
'malic' enzyme | NAD + L-Malate <-> NADH + CO2 + Pyruvate | cytosol | 1.1.1.38, 1.1.1.39 | selt:BCS37_11275 or cac:CA_C1589 | -
Pyruvate Formate Lyase | CoA + Pyruvate <-> Acetyl-CoA + Formate | cytosol | 2.3.1.54 | selt:BCS37_09720 | -
Acetyl-CoA hydrolase | H2O + Acetyl-CoA -> CoA + Acetate + H+ | cytosol | 3.1.2.1 | rle:pRL90030 | -
NTP:pyruvate O2-phosphotransferase | NTP + Pyruvate <-> NDP + Phosphoenolpyruvate + H+ | cytosol | 2.7.1.40 | selt:BCS37_01500 | -
Oxaloacetate Carboxy-Lyase (Pyruvate-Forming) | Oxaloacetate + H+ -> CO2 + Pyruvate | cytosol | 1.1.1.38, 1.1.1.40, 4.1.1.112 | selt:BCS37_05385 | -